One subsystem of AGORA2 Escherichia coli 5412, a genome-scale metabolic model of Escherichia coli 5412, version 2.01: 575 reactions and 119 genes.

1. Demand for ATP, Cytosolic
   ATP + Water => ADP + proton + hydrogenphosphate  (cytosol)
   MetaNetX MNXR892

2. DNA replication
   => DNA replication  (cytosol)
   Genes: (EC5412_RS11085 or WP_001281251.1) and EC5412_RS03250 and EC5412_RS23885 and EC5412_RS22370 and (EC5412_RS16430 or WP_001295576.1) and (WP_000761784.1 or WP_000918827.1 or WP_000833529.1 or EC5412_RS07085 or WP_000016225.1) and unknown gene and (WP_000072074.1 or EC5412_RS03785) and unknown genes and EC5412_RS10245 and EC5412_RS07235 and unknown gene and (WP_000059116.1 or EC5412_RS03770) and EC5412_RS03775 and unknown gene and EC5412_RS18365 and unknown genes and EC5412_RS21600 and EC5412_RS02660 and (WP_000290823.1 or EC5412_RS00480 or EC5412_RS01890 or EC5412_RS28620 or WP_000126687.1 or EC5412_RS32480 or EC5412_RS28625) and EC5412_RS07305

3. Protein biosynthesis
   => Protein biosynthesis  (cytosol)
   Genes: EC5412_RS02420 and EC5412_RS06500 and EC5412_RS18415 and EC5412_RS21590 and EC5412_RS14330 and EC5412_RS05895 and (EC5412_RS06055 or WP_000004459.1) and EC5412_RS05960 and EC5412_RS05690 and EC5412_RS05925 and EC5412_RS05980 and EC5412_RS05900 and EC5412_RS23960 and EC5412_RS13595 and EC5412_RS09350 and EC5412_RS05910 and EC5412_RS06010 and EC5412_RS09785 and EC5412_RS05950 and EC5412_RS06505 and EC5412_RS05945 and EC5412_RS14345 and unknown gene and EC5412_RS01175 and EC5412_RS20015 and EC5412_RS06025 and EC5412_RS00905 and EC5412_RS10290 and EC5412_RS05860 and EC5412_RS01170 and EC5412_RS05905 and EC5412_RS09335 and EC5412_RS05965 and EC5412_RS04625 and EC5412_RS23865 and EC5412_RS0127655 and (EC5412_RS06000 or EC5412_RS23285) and EC5412_RS05915 and EC5412_RS05970 and EC5412_RS04285 and EC5412_RS05975 and EC5412_RS14325 and EC5412_RS07090 and EC5412_RS08955 and EC5412_RS11660 and EC5412_RS04620 and EC5412_RS22055 and EC5412_RS06300 and EC5412_RS05990 and unknown gene and (EC5412_RS02655 or EC5412_RS23280) and EC5412_RS14340 and EC5412_RS05865 and unknown gene and EC5412_RS02425 and EC5412_RS05985 and EC5412_RS14725 and EC5412_RS06015 and EC5412_RS05935 and EC5412_RS03765 and EC5412_RS06305 and EC5412_RS14335 and EC5412_RS19640 and EC5412_RS05955 and EC5412_RS05920 and EC5412_RS01525 and EC5412_RS06005 and EC5412_RS13380 and EC5412_RS05940 and EC5412_RS06605 and unknown gene and EC5412_RS24640 and EC5412_RS0125105 and EC5412_RS05930 and EC5412_RS02430 and EC5412_RS04280 and EC5412_RS01180

4. RNA transcription
   => RNA transcription  (cytosol)
   Genes: (WP_000437371.1 or EC5412_RS07080) and EC5412_RS09345 and EC5412_RS10630 and unknown gene and EC5412_RS07135 and EC5412_RS09510 and (EC5412_RS03760 or WP_000239730.1) and (EC5412_RS06585 or WP_001031057.1) and EC5412_RS02410 and unknown genes and EC5412_RS02415 and EC5412_RS06020

Boundary reactions, cytosol, leaves the system: 4-Hydroxy-benzyl alcohol; 5-deoxyribose; 5-Methylthio-D-ribose; S-Adenosyl-4-methylthio-2-oxobutanoate; glycolaldehyde; Hydroquinone; Sodium; Biotin; 5-Deoxyadenosine; glycine betaine; KDO(2)-lipid IV(A) with laurate; [ThiS protein].

Boundary reactions, cytosol, both ways: 4,5-dihydroxy-2,3-pentanedione; Produced biomass; 5,6-Dimethylbenzimidazole; Sulfur; Thiocarboxy-[ThiS protein].

Boundary reactions, extracellular space, both ways: 1,5-Diaminopentane; 1-hydroxy S-ibuprofen; 1-hydroxy S-ibuprofen-glucuronide; 1-OH-midazolam-glucuronide; 1-OH-midazolam; 2-Dehydro-3-deoxy-D-gluconate; 2-Demethylmenaquinone 8; 2-hydroxy-atorvastatin-acid / ortho-hydroxy-atorvastatin acid; 2-hydroxy-atorvastatin-acyl-glucuronide; 2-hydroxy-atorvastatin-lactone / ortho-hydroxy-atorvastatin lactone; 2-hydroxy-atorvastatin-lactone-glucuronide; 2-hydroxy-S-ibuprofen; 2-hydroxy S-ibuprofen-glucuronide; 2-Oxobutanoate; 2-Hydroxycarbamazepine; 2-Hydroxy Carbamazepine Glucuronide; 2-Hydroxymetronidazole; 2-Hydroxymetronidazole Glucuronide; L-dopa; 3-hydroxy S-ibuprofen; 3-hydroxy S-ibuprofen-glucuronide; 3-methoxy-acetaminophen; 3-Hydroxycarbamazepine; 3-Hydroxy Carbamazepine Glucuronide; 3-Hydroxydesloratadine; 3-Hydroxydesloratadine Glucuronide; 3-Hydroxy N-Desethylamiodarone (3-Hydroxy_MDEA) (M8); 3-Hydroxy N-Desethylamiodarone Glucuronide (3-Hydroxy_MDEA_Glc) (M15); 3-Hydroxymorphinan; 3-Hydroxymorphinan O-Glucuronide; 4-Aminobutanoate; 4-Aminobenzoate; 4-Dehydroxytempol; 4-Dehydroxytempol 1-O-Glucuronide; 4-OH-midazolam-glucuronide; 4-Hydroxydiclofenac; 4-Hydroxydiclofenac Glucuronide; 4-Hydroxybenzyl Ketoprofen; 4-Hydroxybenzyl Ketoprofen Glucuronide; 4-Hydroxy Levamisole (M1); 4-Hydroxy Levamisole Glucuronide; 4-Hydroxymethamphetamine; 4-Hydroxymethamphetamine Glucuronide; 4-Hydroxypropanolol; 4-Hydroxypropranolol Glucuronide; 4-Hydroxytriazolam; 4-Hydroxy Triazolam Glucuronide; 4-Hydroxyvoriconazole; 4-Hydroxyvoriconazole Glucuronide; 4-OH-midazolam; 5-Aminosalicylic Acid (Mesalamine); 5-Fluorouracil; 5-Methyltetrahydrofolate; 5-Hydroxy-Sulfapyridine; 5-Hydroxy-Sulfapyridine-O-Glucuronide; 5-hydroxy-fluvastatin; 5-hydroxy-fluvastatin-glucuronide; 6-beta-OH-gliclazide; 6-beta-OH-gliclazide-glucuronide; 6-hydroxy-fluvastatin; 6-hydroxy-fluvastatin-glucuronide; 7-Aminoclonazepam; 7-beta-OH-gliclazide; 7-beta-OH-gliclazide-glucuronide; 7-Dehydrochenodeoxycholate; 3alpha,12alpha-Dihydroxy-7-oxo-5beta-cholanate; 7-hydroxy-Efavirenz; 7-hydroxy-Efavirenz Glucuronide; 8,14-Dihydroxyefavirenz; 8,14-Dihydroxyefavirenz Glucuronide; 8-hydroxy-Efavirenz; 8-hydroxy-Efavirenz Glucuronide; chenodeoxycholate; L-cysteate(1-); N-Hydroxylated Phenacetin; N-Hydroxylated Phenacetin Glucuronide; R-6-Hydroxywarfarin; R-6-Hydroxywarfarin Glucuronate; R-7-Hydroxywarfarin; R-7-Hydroxy Warfarin Glucuronate; R-8-Hydroxywarfarin; R-8-Hydroxywarfarin Glucuronate; S-4-Hydroxywarfarin; S-4-Hydroxywarfarin Glucuronate; S-6-Hydroxywarfarin; S-6-Hydroxywarfarin Glucuronate; Acetate; N-Acetyl-5-Aminosalicylic Acid; Acetyl 4-Aminobenzoylglycine; Acetyl 4-Aminobenzoylglycine Glucuronide; Acetaldehyde; N-acetyl-D-glucosamine; N-Acetylisoniazid; acetaminophen/ paracetamol; Acetaminophen Glucuronide; Acetaminophen glucuronide; Adenosine; Adenosylcobalamin; 2-Oxoglutarate; D-alanine; L-alanine; L-alanyl-L-aspartate; L-alanyl-L-glutamine; L-alanyl-L-glutamate; L-alanylglycine; L-alanyl-L-histidine; L-alanyl-L-leucine; L-alanyl-L-threonine; Allantoin; 4-Hydroxyalprazolam; 4-Hydroxyalprazolam Glucuronide; Alpha-Hydroxyalprazolam; Alpha-Hydroxyalprazolam Glucuronide; Desmethylalfentanil (AM14); Desmethylalfentanil Glucuronide (AM14 Glucuronide); AM1c (cyclosporine); AM1c-glucuronide (cyclosporine); N-(4-Hydroxyphenyl)Propanamide (AM5); N-(4-Hydroxyphenyl)Propanamide Glucuronide (AM5 Glucuronide); Desmethylnoralfentanil (AM6); Desmethylnoralfentanil Glucuronide (AM6 Glucuronide); Amiodarone; Carboxylamiodarone (M12); Carboxylamiodarone Glucuronide (M19); Amiodarone Glucuronide (M16); 4-Aminobenzoylglycine; 4-Aminobenzoylglycine Glucuronide; Oxidation Product Of M3 M6; Amantadine M6 Glucuronide; 7-Amino Nitrozepam; L-arabinose; Arbutin; L-arginine; L-asparagine; arsenite; arsenate; L-aspartate; atorvastatin-acid; atorvastatin-acyl-glucuronide / G2; atorvastatin-ether-glucuronide -G1; atorvastatin-lactone; atorvastatin-lactone-ether-glucuronide / G3; (Bis-(P-Hydroxyphenyl)-Pyridyl-2-Methane; Bis-(P-Hydroxy-Phenyl)-Pyridyl-2-Methane Glucuronide; BILR 355; BILR M10; BILR M12; BILR M14; BILR M15; BILR M16.

Boundary reactions, extracellular space, both ways: BILR M7; Bosentan; Bosentan Glucuronide; Biotin; butanesulfonate; benzoate; Benzoic Acid Glucuronide; Benzamide; calcium(2+); S-carboxy ibuprofen; S-carboxy ibuprofen glucuronide; Cob(I)alamin; Cob(II)alamin; Carbamazepine; Carbamazepine Glucuronide; Cadmium; CD6168; CD6168 Glucuronide; L-cysteinylglycine; Chloramphenicol; Chloramphenicol 3-Glucuronide; Choline; Cholate; Citrate; Chloride; Celecoxib; Carboxycelecoxib; Carboxycelecoxib Glucuronide; Celecoxib Glucuronide; Clopidogrel Carboxylic Acid; Clopidogrel Acyl-Beta-D-Glucuronide; Carbon dioxide; Co2+; L-Carnitine; cerivastatin-M1; cerivastatin-M23; cytosine; crotonobetaine; Cu2+; cerivastatin-M1-glucuronide; cerivastatin-M23-glucuronide; Cyanate; Cytidine; Clonazepam; Deaminated Amiodarone (M5); Deaminated Amiodarone Glucuronide (M14); 2-deoxyadenosine; Diclofenac; Diclofenac Acyl Glucuronide; deoxycholic acid; Deoxycytidine; Di-N-Desethylamiodarone (DDEA); Di-N-Desethylamiodarone Glucuronide Conjugate (DDEA_Glc); Desmethylastemizole; Desmethylastemozole Glucuronide; Gemcitabine; 2,2-Difluorodeoxyuridine; glycochenodeoxycholate; Deoxyguanosine; 2,3-dihydroxicinnamic acid; 3-(2,3-Dihydroxyphenyl)propanoate; Digoxin; Digoxin 16-Glucuronide; Deoxyinosine; Deleobuvir; Deleobuvir Glucuronide; Dimethylamine; Dimethyl sulfide; Dimethyl sulfoxide; 5-O-Desmethyl Donepezil; 6-O-Desmethyldonepezil; Donepezil Metabolite M11; Donepezil Metabolite M12; Donepezil Metabolite M13; Donepezil Metabolite M14; Donepezil Metabolite M9; Etravarine Dihydroxylated (M4, M5, M6); Etravarine Dihydroxylated Glucuronide; Dihydroxyvoriconazole; Dihydroxyvoriconazole Glucuronide; Dopamine; 2-deoxy-D-ribose; Deoxyuridine; Dextrorphan; Dextrorphan O-Glucuronide; Efavirenz; Efavirenz Glucuronide; Eltrombopag; Eltrombopag Glucuronide (M2); Eltrombopag M3 (Glucuronide Conjugate); Eltrombopag M4 (Glucuronide Conjugate); Estradiol c; 17beta-estradiol 3-glucosiduronic acid; Estriol c; 16-Glucuronide-estriol; Estrone cytosol; estrone 3-glucosiduronic acid; Ethanolamine; ethanesulfonate; Ethanol; Ezetimibe; Ezetimibe Glucuronide; formaldehyde; 5-Fluorocytosine; Fe2+; Fe3+; Ferrichrome; Folate; Formate; D-Fructose; D-Fructuronate; L-Fucose 1-phosphate; Fumarate; fluvastatin; fluvstatin-glucuronide; des-isopropyl-dihydro-fluvastatin-tetranor; des-isopropyl-dihydro-fluvastatin-tetranor-glucuronide; D-Glucose 6-phosphate; D-Galactose; D-Galactarate; D-Galactonate; galactitol; D-Galacturonate; D-Glucosamine; gamma-butyrobetaine; glycocholate; glucuronide-conjugate of 3-methoxy-acetaminophen; D-glucose; D-gluconate; D-glucarate(2-); D-glucuronate; L-glutamine; Galantamine; Galantamine Glucuronide; L-glutamate; Glycine; Glycyl-L-asparagine; Glycyl-L-aspartate; glycine betaine; Glycerol; Glycerol 3-phosphate; Gly-Cys; Glycyl-L-glutamine; Glycyl-L-glutamate; Glycylleucine; Glycyl-L-methionine; Glycylphenylalanine; Glycylproline; Glycyl-L-tyrosine; Gemfibrozil.

Boundary reactions, extracellular space, both ways: Gemfibrozil 1-O-Beta-Glucuronide; Gemfibrozil M1 (4-Ring Hydroxylated Metabolite); Gemfibrozil M2 (Benzyl Alcohol Metabolite); Gemfibrozil M3 (Benzoic Acid Metabolite); M3 Glucuronide; M2 Glucuronide; M1 Glucuronide; Guanosine; glucuronide-thiomethyl-acetaminophen conjugate; proton; Hydrogen; Water; Hexadecanoate (n-C16:0); hexanesulfonate; Hg2+; L-histidine; Hesperetin; Hesperetin 3,7-Diglucuronide; Hesperetin 3-O-Glucuronide (Aglycone Of Hesperidin); Hesperetin 3-O-Sulfate; Hesperetin 3-O-Glucuronide 7-Sulfate; Hesperetin 7-O-Glucuronide (Aglycone Of Hesperidin); Hesperetin 7-O-Sulfate; Hesperetin 7-O-Glucuronide 3-Sulfate; Hypoxanthine; ibuprofen-S; ibuprofen acyl glucuronide; L-Idonate; L-isoleucine; Indomethacin; Indomethacin Glucuronide; indole-3-acetate; Indole; Inosine; Indinavir; Indanyl Glucuronide M1; Isethionic acid; Isoniazid; Isosorbide 5-Mononitrate; Isosorbide 5-Mononitrate 2-Beta-D-Glucuronide; potassium; Ketoprofen (2-(3-Benzoylphenyl)Propionic Acid); Ketoprofen Glucuronide; D-lactate; L-lactate; Lactulose; Lactose; L-leucine; Losartan-E3174/ losartan-M6; Losartan; Losartan-N1-glucuronide; Losartan-M4 (glucuronide derivative); Losartan-N2-glucuronide / Losartan-M7; L-lysine; L-malate; Maltose; Maltohexaose; maltotriose; D-Mannose; D-Mannose 6-phosphate; mannotriose (beta-1,4); Midazolam; Midazolam Glucuronide; Midazolam-Glucuronide; Melibiose; methanol; D-Methionine; L-methionine; L-methionyl-L-alanine; L-methionine-R-sulfoxide; L-Methionine Sulfoxide; magnesium; Misonidazole; Misonidazole Glucuronide; Mn2+; D-Mannitol; 3-(n-Morpholino)Propanesulfonic Acid; Menaquinone 7; Menaquinone 8; Morphine; Morphine 3-Glucuronide; Morphine 6-Glucuronide; methanesulfonate; Metronidazole; Metronidazole Beta-D-Glucuronide; Sodium; Nicotinate; Nicotinamide; Nitrosochloramphenicol; Ammonium; NMN; Nitrite; Nitrate; Nisoldipine (M5); Nisoldipine (M5) Glucuronide; Norverapamil; Norverapamil Glucuronide; Nitrazepam, Benzalin, Neozepam; O2; octadecanoate (n-C18:0); O-Desmethylepigalantamine; O-Desmethylepigalantamine Glucuronide; O-Desmethylgalantamine; O-Desmethylgalantamine Glucuronide; Etravarine Monohydroxylated (M1, M2, M3); Etravarine Monohydroxylated Glucuronide (M7); P-Hydroxyphenobarbital; Phenobarbital O-Glucuronide; Ornithine; oxalate(2-); phenylacetate; Lead; p-Cresol; L-phenylalanine; Protoheme; p-hydroxyphenylpropionic acid; 3-(3-Hydroxyphenyl)Propionate Glucuronide; Phenacetin Glucuronide; hydrogenphosphate; Pimelate; (R)-Pantothenate; Propionate; Diphosphate; Phenylpropanoate; L-proline; Probenecid; Probenecid Acyl Beta-D-Glucuronide; Prontosil; Prontosil Glucuronide; Propranolol; Propranolol Glucuronide; Paroxetine Mi; Paroxetine Mii; Paroxetine Mii Glucuronide; Paroxetine Mi Glucuronide; Putrescine; pitavastatin; pitavastatin-glucuronide; pravastatin; pravastatin glucuronide; Pyridoxamine; Pyridoxal; Pyridoxine; R406; Lactam N-Glucuronide Of R406; R529; Glucuronide R529; R788 (Fostamatinib); Regorafenib; regorafenib-N-ß-glucuronide.

Boundary reactions, extracellular space, both ways: Repaglinide; Repaglinide Acyl-Beta-D-Glucuronide; D-ribose; Riboflavin; SKF 104557 (N-Despropyl Ropinirole); SKF 104557 Carbamyl Glucuronide; SKF 96990; SKF 96990 Glucuronide; Hydroxy Ropinirole; SKF 89124 Glucuronide; rosuvastatin; rosuvastatin-glucuronide; Salicin; Sb-611855 (Intermediate Of M3); Sb_Y (Intermediate Of M4); D-glucitol; SCH 488128; SCH 57871; SCH 57871 Glucuronide; selenate; selenite; D-serine; L-serine; Nw 1689 (N-Dealkylated Safinamide); Nw 1689 Acyl Glucuronide; Sulfathiazole; Sulfathiazole Glucuronide; Siroheme; simvastatin-acyl-glucuronide; 2-Sulfamoylacetylphenol; 2-Sulfamoylacetylphenol Glucuronide; simvastatin dihydroxy acid form; SN-38; SN38 glucuronide; sulfate; Spermidine; Sulfinpyrazone; Sulfinpyrazone Glucuronide; Sulfinpyrazone Sulfone; Sulfinpyrazone Sulfone Glucuronide; Sitagliptin; Sitagliptin M3 (Ether Glucuronide Conjugate Of A Hydroxylated Derivative); Sitagliptin M4 (N-Carbomyl Glucuronide Conjugate); Succinate; Sucrose; sulfoacetate; D-Tagaturonate; N-(2-Methyl-3-Chlorophenyl)-Anthranilic Acid; Taurine; taurocholate; taurochenodeoxycholate; Taurodeoxycholic acid; Troglitazone; Troglitazone Glucuronide; 5,6,7,8-Tetrahydrofolate; Thiamin; L-threonine; thiomethyl-sulphoxide-conjugate-acetaminophen; Thymidine; Tolfenamic Acid; Tolfenamic Acid 1A; Tolfenamic Acid 1B; Tolfenamic Acid 1X; Tolfenamic Acid 2; Tolfenamic Acid 2A; Tolfenamic Acid 3; Tolfenamic Acid 4; N-(2-Hydroxymethyl-3-Chlorophenyl)-Anthranilic Acid; N-(2-Hydroxymethyl-3-Chloro-4-Hydroxyphenyl)-Anthranilic Acid; N-(2-Formyl-3-Chlorophenyl) Anthranilic Acid; N-(2-Methyl-3- Chloro-4-Hydroxyphenyl)-Anthranilic Acid; Tolfenamic Acid M4A; N-(2-Methyl-3-Chloro-5-Hydroxyphenyl)-Anthranilic Acid; Tolfenamic Acid M5A; Tolfenamic Acid M5B; N-(2-Carboxy-3-Chlorophenyl)-Anthranilic Acid; N-(2-Methyl-3-Chloro-4-Metoxyphenyl)-Anthranilic Acid; Telmisartan; Telmisartan Glucuronide; trimethylamine; thiomethyl-conjugate-acetaminophen; Trimethylamine N-oxide; Tolcapone; Tolcapone N-Acetyl Amino Metabolite; Tolcapone N-Acetyl Amino Glucuronide; Tolcapone Amine Derivative; Tolcapone Amine Glucuronide; Tolcapone 3-Beta-D-Glucuronide; Tempol 1-O-Glucuronide And 4-O-Glucoside; Tempol 4-O-Glucoside; Tempol 4-O-Glucuronide; Tempol Hydroxylamine; Trehalose; L-tryptophan; thiomethyl-sulphoxide-acetaminophen-glucuronide; thiosulfate(2-); tetradecanoate (n-C14:0); L-tyrosine; uracil; Uridine; L-valine; Xanthine; aldehydo-D-xylose; Zinc.

Genes: EC5412_RS11085, WP_001281251.1, EC5412_RS03250, EC5412_RS23885, EC5412_RS22370, EC5412_RS16430, WP_001295576.1, WP_000761784.1, WP_000918827.1, WP_000833529.1, EC5412_RS07085, WP_000016225.1, WP_000072074.1, EC5412_RS03785, EC5412_RS10245, EC5412_RS07235, WP_000059116.1, EC5412_RS03770, EC5412_RS03775, EC5412_RS18365, EC5412_RS21600, EC5412_RS02660, WP_000290823.1, EC5412_RS00480, EC5412_RS01890, EC5412_RS28620, WP_000126687.1, EC5412_RS32480, EC5412_RS28625, EC5412_RS07305, EC5412_RS02420, EC5412_RS06500, EC5412_RS18415, EC5412_RS21590, EC5412_RS14330, EC5412_RS05895, EC5412_RS06055, WP_000004459.1, EC5412_RS05960, EC5412_RS05690, EC5412_RS05925, EC5412_RS05980, EC5412_RS05900, EC5412_RS23960, EC5412_RS13595, EC5412_RS09350, EC5412_RS05910, EC5412_RS06010, EC5412_RS09785, EC5412_RS05950, EC5412_RS06505, EC5412_RS05945, EC5412_RS14345, EC5412_RS01175, EC5412_RS20015, EC5412_RS06025, EC5412_RS00905, EC5412_RS10290, EC5412_RS05860, EC5412_RS01170, EC5412_RS05905, EC5412_RS09335, EC5412_RS05965, EC5412_RS04625, EC5412_RS23865, EC5412_RS0127655, EC5412_RS06000, EC5412_RS23285, EC5412_RS05915, EC5412_RS05970, EC5412_RS04285, EC5412_RS05975, EC5412_RS14325, EC5412_RS07090, EC5412_RS08955, EC5412_RS11660, EC5412_RS04620, EC5412_RS22055, EC5412_RS06300, EC5412_RS05990, EC5412_RS02655, EC5412_RS23280, EC5412_RS14340, EC5412_RS05865, EC5412_RS02425, EC5412_RS05985, EC5412_RS14725, EC5412_RS06015, EC5412_RS05935, EC5412_RS03765, EC5412_RS06305, EC5412_RS14335, EC5412_RS19640, EC5412_RS05955, EC5412_RS05920, EC5412_RS01525, EC5412_RS06005, EC5412_RS13380, EC5412_RS05940, EC5412_RS06605, EC5412_RS24640, EC5412_RS0125105, EC5412_RS05930, EC5412_RS02430, EC5412_RS04280, EC5412_RS01180, WP_000437371.1, EC5412_RS07080, EC5412_RS09345, EC5412_RS10630, EC5412_RS07135, EC5412_RS09510, EC5412_RS03760, WP_000239730.1, EC5412_RS06585, WP_001031057.1, EC5412_RS02410, EC5412_RS02415, EC5412_RS06020

Subsystem: Exchange/demand reaction